One subsystem of 163 (emmaatlls/git_repository_emma), a genome-scale metabolic model of an organism or community that the file does not name: 13 reactions and 13 genes.
The model file names no subsystems; reactions are grouped by the subsystem or pathway that their identifiers have in BiGG, VMH, KEGG or MetaCyc, so a group may be only a fragment of its pathway.

- D-Glucose 6-phosphate + NADP+ ⇌ 6-phospho-D-glucono-1,5-lactone + H+ + NADPH in the cytosol. Glucose 6-phosphate dehydrogenase (EC 1.1.1.363, 1.1.1.49), encoded by PLDIME_03563 or PLDIME_04851. Rhea 15841, 15842; KEGG R00835; MetaNetX MNXR99907.
- 6-phospho-D-glucono-1,5-lactone + H2O → 6-Phospho-D-gluconate + H+ in the cytosol. 6-phosphogluconolactonase (EC 3.1.1.31), encoded by PLDIME_03564 or PLDIME_05454. Rhea 12556, 12557; KEGG R02035; MetaNetX MNXR102539.
- 6-Phospho-D-gluconate → 2-Dehydro-3-deoxy-D-gluconate 6-phosphate + H2O in the cytosol. 6-phosphogluconate dehydratase (EC 4.2.1.12), encoded by PLDIME_03550. Rhea 17277, 17278; KEGG R02036; MetaNetX MNXR97898.
- 2-Dehydro-3-deoxy-D-gluconate 6-phosphate → Glyceraldehyde 3-phosphate + Pyruvate in the cytosol. 2-dehydro-3-deoxy-phosphogluconate aldolase (EC 4.1.2.14, 4.1.2.55), encoded by PLDIME_03565. Rhea 17089, 17090; KEGG R05605; MetaNetX MNXR97897.
- Glyceraldehyde 3-phosphate + Sedoheptulose 7-phosphate ⇌ D-Erythrose 4-phosphate + D-Fructose 6-phosphate in the cytosol. Transaldolase (EC 2.2.1.2), encoded by PLDIME_04123. Rhea 17053, 17054; KEGG R01827; MetaNetX MNXR104715.
- D-Erythrose 4-phosphate + D-Xylulose 5-phosphate ⇌ D-Fructose 6-phosphate + Glyceraldehyde 3-phosphate in the cytosol. Transketolase (EC 2.2.1.1), encoded by PLDIME_02633. Rhea 27626, 27627; KEGG R01830; MetaNetX MNXR104869.
- Alpha-D-Ribose 5-phosphate + D-Xylulose 5-phosphate ⇌ Glyceraldehyde 3-phosphate + Sedoheptulose 7-phosphate in the cytosol. Transketolase (EC 2.2.1.1), encoded by PLDIME_02633. MetaNetX MNXR104868.
- 6-Phospho-D-gluconate + NADP+ → CO2 + NADPH + D-Ribulose 5-phosphate in the cytosol. Phosphogluconate dehydrogenase (EC 1.1.1.351, 1.1.1.44), encoded by PLDIME_04850. Rhea 10116, 10117; KEGG R01528; MetaNetX MNXR100389.
- D-Ribulose 5-phosphate ⇌ D-Xylulose 5-phosphate in the cytosol. Ribulose 5-phosphate 3-epimerase (EC 5.1.3.1), encoded by PLDIME_02778. Rhea 13677, 13678; KEGG R01529; MetaNetX MNXR104083.
- Phosphate + D-Xylulose 5-phosphate → Acetyl phosphate + Glyceraldehyde 3-phosphate + H2O in the cytosol. Phosphoketolase (xylulose-5-phosphate utilizing), encoded by PLDIME_05044.
- Alpha-D-Ribose 5-phosphate ⇌ D-Ribulose 5-phosphate in the cytosol. Ribose-5-phosphate isomerase (EC 5.3.1.6), encoded by PLDIME_02483. MetaNetX MNXR104084.
- D-Glucose 6-phosphate ⇌ Beta D glucose 6 phosphate in the cytosol. Glucose 6 phosphate isomerase (EC 5.1.3.15, 5.3.1.9), encoded by PLDIME_03132. MetaNetX MNXR99909.
- Beta D glucose 6 phosphate + NADP+ → 6-phospho-D-glucono-1,5-lactone + H+ + NADPH in the cytosol. Beta-D-Glucose-6-phosphate NADP+ 1-oxoreductase (EC 1.1.1.363, 1.1.1.49), encoded by PLDIME_03563 or PLDIME_04851. KEGG R02736; MetaNetX MNXR99903.

Genes: PLDIME_03565, PLDIME_03550, PLDIME_03563, PLDIME_04851, PLDIME_03132, PLDIME_04850, PLDIME_03564, PLDIME_05454, PLDIME_05044, PLDIME_02778, PLDIME_02483, PLDIME_04123, PLDIME_02633

Subsystem: Pentose phosphate pathway